carve_LBmedium_gram_Btheta (inestm28/BioinformaticsDissertation2022): Nucleotide Metabolism
Organism: an organism or community that the file does not name
34 reactions and 11 genes.
The model file names no subsystems; reactions are grouped by the subsystem or pathway that their identifiers have in BiGG, VMH, KEGG or MetaCyc, so a group may be only a fragment of its pathway.

1. Adenylate kinase (Inorganic triphosphate), EC 2.7.4.3
   AMP + Inorganic triphosphate <=> ADP + Diphosphate  (cytosol)
   Genes: WP_008760056.1

2. Adenylate kinase (Inorganic triphosphate)
   AMP + Inorganic triphosphate <=> ADP + Diphosphate  (cytosol)
   Genes: WP_008760056.1

3. DTTP cytidine 5'-phosphotransferase
   Cytidine + DTTP <=> CMP + DTDP + H+  (cytosol)
   Genes: WP_011107155.1

4. CMP deaminase, EC 3.5.4.12
   CMP + H2O + H+ => Ammonium + UMP  (cytosol)
   Genes: WP_008759937.1

5. CTP synthase  NH3, EC 6.3.4.2
   ATP + Ammonium + UTP => ADP + CTP + 2 H+ + Phosphate  (cytosol)
   Genes: WP_008763175.1

6. Cytidine kinase (ATP)
   ATP + Cytidine => ADP + CMP + H+  (cytosol)
   Genes: WP_011107155.1

7. Cytidine kinase (GTP)
   Cytidine + GTP => CMP + GDP + H+  (cytosol)
   Genes: WP_011107155.1

8. Cytidylate kinase (dCMP,dGTP)
   Cytidine + DGTP <=> CMP + DGDP + H+  (cytosol)
   Genes: WP_011107155.1

9. DATP cytidine 5'-phosphotransferase
   Cytidine + DATP => CMP + DADP + H+  (cytosol)
   Genes: WP_011107155.1

10. DATP uridine 5'-phosphotransferase
   DATP + Uridine => DADP + UMP + H+  (cytosol)
   Genes: WP_011107155.1

11. DCTP cytidine 5'-phosphotransferase
   Cytidine + DCTP => CMP + DCDP + H+  (cytosol)
   Genes: WP_011107155.1

12. DGTP uridine 5'-phosphotransferase
   DGTP + Uridine => DGDP + UMP + H+  (cytosol)
   Genes: WP_011107155.1

13. Dihydoorotic acid dehydrogenase NAD
   (S)-Dihydroorotate + NAD+ => H+ + NADH + Orotate  (cytosol)
   Genes: WP_008765719.1 or WP_062695115.1

14. Deoxyribokinase
   ATP + Deoxyribose => 2-Deoxy-D-ribose 5-phosphate + ADP + H+  (cytosol)
   Genes: WP_011108490.1

15. DTTP uridine 5'-phosphotransferase
   DTTP + Uridine => DTDP + UMP + H+  (cytosol)
   Genes: WP_011107155.1

16. DUTP cytidine 5'-phosphotransferase
   Cytidine + DUTP => CMP + DUDP + H+  (cytosol)
   Genes: WP_011107155.1

17. DUTP uridine 5'-phosphotransferase
   DUTP + Uridine => DUDP + UMP + H+  (cytosol)
   Genes: WP_011107155.1

18. Glutamyl-tRNA synthetase
   ATP + L-Glutamate + TRNA (Glu) => AMP + L-Glutamyl-tRNA(Glu) + Diphosphate  (cytosol)
   Genes: WP_008765418.1

19. 5-Methylcytosine aminohydrolase, EC 3.5.4.1
   5-Methylcytosine + H2O + H+ => Ammonium + Thymine  (cytosol)
   Genes: WP_008759603.1

20. Nucleoside triphosphate pyrophosphorylase (ditp)
   DITP(4-) + H2O => DIMP C10H12N4O7P + Diphosphate + H+  (cytosol)
   Genes: WP_011108650.1

21. Nucleoside triphosphate pyrophosphorylase (xtp)
   H2O + XTP => Diphosphate + Xanthosine 5'-phosphate + H+  (cytosol)
   Genes: WP_011108650.1

22. Nucleoside triphosphate pyrophosphorylase (dgtp)
   DGTP + H2O => DGMP + Diphosphate + H+  (cytosol)
   Genes: WP_011108650.1

23. Nucleoside triphosphate pyrophosphorylase (gtp)
   GTP + H2O => GMP + Diphosphate + H+  (cytosol)
   Genes: WP_011108650.1

24. Nucleoside triphosphate pyrophosphorylase (utp)
   H2O + UTP => Diphosphate + UMP + H+  (cytosol)
   Genes: WP_011108650.1

25. Nucleoside triphosphate pyrophosphorylase (itp)
   H2O + ITP => IMP + Diphosphate + H+  (cytosol)
   Genes: WP_011108650.1

26. Thymidine kinase (ATP:thymidine)
   ATP + Thymidine => ADP + DTMP + H+  (cytosol)
   Genes: WP_008763837.1

27. UTP cytidine 5'-phosphotransferase
   Cytidine + UTP => CMP + UDP + H+  (cytosol)
   Genes: WP_011107155.1

28. DCTP uridine 5'-phosphotransferase
   DCTP + Uridine => DCDP + UMP + H+  (cytosol)
   Genes: WP_011107155.1

29. UTP uridine 5'-phosphotransferase
   Uridine + UTP => UDP + UMP + H+  (cytosol)
   Genes: WP_011107155.1

30. Uridine kinase (ATP:Uridine)
   ATP + Uridine => ADP + UMP + H+  (cytosol)
   Genes: WP_011107155.1

31. Uridine kinase (GTP:Uridine)
   GTP + Uridine => GDP + UMP + H+  (cytosol)
   Genes: WP_011107155.1

32. Uridine kinase (ITP:Uridine)
   ITP + Uridine => IDP + UMP + H+  (cytosol)
   Genes: WP_011107155.1

33. Deoxyuridine kinase (ATP:Deoxyuridine)
   ATP + Deoxyuridine => ADP + DUMP + H+  (cytosol)
   Genes: WP_008763837.1

34. 5'-nucleotidase (dUMP)
   DUMP + H2O => Deoxyuridine + Phosphate  (cytosol)
   Genes: WP_008763837.1